NT5074 (franciscozorrilla/melanie_screen_GEMs), a genome-scale metabolic model of an organism or community that the file does not name: subsystems with one or two reactions
The model file names no subsystems; reactions are grouped by the subsystem or pathway that their identifiers have in BiGG, VMH, KEGG or MetaCyc, so a group may be only a fragment of its pathway.

Ubiquinone and other terpenoid-quinone biosynthesis
1. 2 succinyl 6 hydroxy 2 4 cyclohexadiene 1 carboxylate synthase (2S6HCCi), EC 2.2.1.9, 2.5.1.64, 4.1.1.71
   2-Oxoglutarate + H+ + Isochorismate => 2-Succinyl-6-hydroxy-2,4-cyclohexadiene-1-carboxylate + CO2 + Pyruvate  (cytosol)
   Genes: NZ_CP050956_1_3605

Pentose and glucuronate interconversions
1. Alpha-N-arabinofuranosidase (ABFA)
   2 H2O + Alpha-L-Arabinan (3 subunits) => 3 L-Arabinose  (extracellular space)
   Genes: NZ_CP050956_1_289
2. RBK Dr (RBK_Dr), EC 2.7.1.16, 2.7.1.47
   ATP + D-Ribulose => ADP + H+ + D-Ribulose 5-phosphate  (cytosol)

Propanoate metabolism
1. Acetyl-CoA synthase (propionate) (ACS2), EC 6.2.1.17
   ATP + Coenzyme A + Propionate (n-C3:0) => AMP + Propanoyl-CoA + Diphosphate  (cytosol)
   Genes: NZ_CP050956_1_726
2. Propionyl-CoA carboxylase (PPCOAC), EC 6.4.1.3
   ATP + Bicarbonate + Propanoyl-CoA => ADP + H+ + (S)-Methylmalonyl-CoA + Phosphate  (cytosol)
   Genes: NZ_CP050956_1_2583 or NZ_CP050956_1_2685 or (NZ_CP050956_1_2585 and NZ_CP050956_1_3201)

Alternate Carbon, Butanediol Metabolism
1. Acetoin dehydrogenase (ACTD2)
   Coenzyme A + Nicotinamide adenine dinucleotide + R Acetoin => Acetaldehyde + Acetyl-CoA + H+ + Nicotinamide adenine dinucleotide - reduced  (cytosol)
   Genes: NZ_CP050956_1_3230

Nucleotides
1. Adenylate kinase (d form) (ADKd)
   DAMP + DATP <=> 2 DADP  (cytosol)
   Genes: NZ_CP050956_1_246
2. Sulfate adenylyltransferase (SADT), EC 2.7.7.4
   ATP + H+ + Sulfate => Adenosine 5'-phosphosulfate + Diphosphate  (cytosol)
   Genes: NZ_CP050956_1_3297 and NZ_CP050956_1_3298

Coenzymes and prosthetic groups
1. 4 amino 5 hydroxymethyl 2 methylpyrimidine synthetase (AHMMPS_1)
   5-amino-1-(5-phospho-D-ribosyl)imidazole + H2O => 4-Amino-5-hydroxymethyl-2-methylpyrimidine + Glycolaldehyde + 0.5 O2 + Phosphate  (cytosol)
   Genes: NZ_CP050956_1_3519

Purine metabolism (De novo)
1. Phosphoribosylaminoimidazole carboxylase  ATP dependent (AIRC1)
   5-amino-1-(5-phospho-D-ribosyl)imidazole + ATP + CO2 + H2O => 5-amino-1-(5-phospho-D-ribosyl)imidazole-4-carboxylate + ADP + 2 H+ + Phosphate  (cytosol)
   Genes: NZ_CP050956_1_1653

IMP Biosynthesis
1. Phosphoribosylaminoimidazole carboxylase (AIRCr), EC 4.1.1.21
   5-amino-1-(5-phospho-D-ribosyl)imidazole + CO2 <=> 5-amino-1-(5-phospho-D-ribosyl)imidazole-4-carboxylate + H+  (cytosol)
   Genes: NZ_CP050956_1_1653

Glycerolipid metabolism
1. Alcohol dehydrogenase  glycerol  NADP (ALCD19y), EC 1.1.1.72
   D-Glyceraldehyde + H+ + Nicotinamide adenine dinucleotide phosphate - reduced => Glycerol + Nicotinamide adenine dinucleotide phosphate  (cytosol)
   Genes: NZ_CP050956_1_114
2. Dihydroxyacetone kinase (DHAK), EC 2.7.1.29
   ATP + Dihydroxyacetone => ADP + Dihydroxyacetone phosphate + H+  (cytosol)
   Genes: NZ_CP050956_1_3174

Tryptophan metabolism
1. Aldehyde dehydrogenase (indole-3-acetaldehyde, NAD) (ALDD20x), EC 1.2.1.3
   H2O + Nicotinamide adenine dinucleotide + Indole 3 acetaldehyde => 2 H+ + Nicotinamide adenine dinucleotide - reduced + Indole 3 acetate  (cytosol)
2. Tryptophan transaminase (TRPTA), EC 2.6.1.27
   2-Oxoglutarate + L-Tryptophan <=> L-Glutamate + Indolepyruvate  (cytosol)
   Genes: NZ_CP050956_1_3712

Phenylalanine, tyrosine and tryptophan biosynthesis
1. Anthranilate synthase 2 (ANS2), EC 4.1.3.27
   Chorismate + Ammonium => Anthranilate + H+ + H2O + Pyruvate  (cytosol)
   Genes: NZ_CP050956_1_3140 and NZ_CP050956_1_3141

Urea cycle/amino group metabolism
1. Arginase (ARGN), EC 3.5.3.1
   L-Arginine + H2O => Ornithine + Urea  (cytosol)
   Genes: NZ_CP050956_1_1145 or NZ_CP050956_1_2924

Alanine, aspartate and glutamate metabolism
1. Aspartate 4-decarboxylase (ASP4DC), EC 4.1.1.12
   L-Aspartate + H+ => L-Alanine + CO2  (cytosol)
   Genes: NZ_CP050956_1_3532

Starch and sucrose metabolism
1. Beta-glucosidase (BGLA), EC 3.2.1.74
   H2O + Cellobiose => 2 D-Glucose  (cytosol)
   Genes: NZ_CP050956_1_3668 or NZ_CP050956_1_905
2. Alpha glucosidase (MALT), EC 3.2.1.20
   H2O + Maltose => 2 D-Glucose  (cytosol)
   Genes: NZ_CP050956_1_3390

Cellulose Metabolism
1. Celluase (CELASE2)
   2 H2O + Cellulose (n=6 repeating units) => 3 Cellobiose  (cytosol)

Alternate Carbon and Nitrogen source, Amines and Polyamines Metabolism
1. CHOLINE-SULFATASE-RXN (CHOLSH), EC 3.1.6.6
   H2O + Choline sulfate => Choline + H+ + Sulfate  (cytosol)
   Genes: NZ_CP050956_1_1083

Purine metabolism
1. Deoxyadenosine kinase (DADNK), EC 2.7.1.76
   ATP + Deoxyadenosine => ADP + DAMP + H+  (cytosol)
2. Nucleoside diphosphate kinase  ATPIDP (NDPK9), EC 2.7.4.6
   ATP + IDP => ADP + ITP  (cytosol)
   Genes: NZ_CP050956_1_4148

Folate biosynthesis
1. Dihydroneopterin aldolase (DHNPA_1)
   Dihydroneopterin => Glycolaldehyde + 2 Amino 4 hydroxy 6 hydroxymethyl 7 8 dihydropteridine  (cytosol)
   Genes: NZ_CP050956_1_2518 or NZ_CP050956_1_874

Lysine metabolism
1. D Lysine2 oxoglutarate aminotransferase (DLYSOXGAT)
   2-Oxoglutarate + D-Lysine <=> D-Glutamate + 6-Amino-2-oxohexanoate  (cytosol)
2. D Lysinepyruvate aminotransferase (DLYSPYRAT)
   Pyruvate + D-Lysine <=> D-Alanine + 6-Amino-2-oxohexanoate  (cytosol)

Polyprenyl Metabolism
1. Decaprenyl synthase (DPPS), EC 2.5.1.91
   Farnesyl diphosphate + 7 Isopentenyl diphosphate => 7 Diphosphate + All trans Decaprenyl diphosphate  (cytosol)
   Genes: NZ_CP050956_1_2221
2. Undecaprenyl-diphosphate synthase (UDPDPS)
   Isopentenyl diphosphate + All trans Decaprenyl diphosphate => Diphosphate + Undecaprenyl diphosphate  (cytosol)
   Genes: NZ_CP050956_1_2221

Pyrimidine catabolism
1. Dihydrouracil dehydrogenase (NADP) (DURAD), EC 1.3.1.2
   5,6-dihydrouracil + Nicotinamide adenine dinucleotide phosphate <=> H+ + Nicotinamide adenine dinucleotide phosphate - reduced + Uracil  (cytosol)
   Genes: NZ_CP050956_1_3640

Phosphate and sulfur
1. FmnRD dependent monooxygenase  methanesulfonate (FDMO_1)
   Methanesulfonate + O2 + Flavin mononucleotide reduced => Formaldehyde + FMN + H+ + H2O + Sulfite  (cytosol)
2. FMN dependent monooxygenase  taurine (FDMO4_1)
   O2 + Taurine + Flavin mononucleotide reduced => FMN + H+ + H2O + Sulfite + Aminoacetaldehyde  (cytosol)

Iron uptake and metabolism
1. Flavodoxin reductase (NADPH) (FLDR2)
   2 Flavodoxin semi oxidized + Nicotinamide adenine dinucleotide phosphate - reduced => 2 Flavodoxin reduced + H+ + Nicotinamide adenine dinucleotide phosphate  (cytosol)
   Genes: NZ_CP050956_1_1910

Membrane bioenergetics
1. FMN reductase  NADPH dependent (FMNRy)
   FMN + H+ + Nicotinamide adenine dinucleotide phosphate - reduced => Nicotinamide adenine dinucleotide phosphate + Flavin mononucleotide reduced  (cytosol)
   Genes: NZ_CP050956_1_499

Photosynthesis
1. Ferredoxin---NADP+ reductase (FNOR), EC 1.18.1.2
   H+ + Nicotinamide adenine dinucleotide phosphate + 2 Reduced ferredoxin <=> Nicotinamide adenine dinucleotide phosphate - reduced + 2 Oxidized ferredoxin  (cytosol)
   Genes: NZ_CP050956_1_1910

Respiratory chain
1. FRDO, EC 1.18.1.2
   Nicotinamide adenine dinucleotide phosphate + Reduced ferredoxin <=> H+ + Nicotinamide adenine dinucleotide phosphate - reduced + Oxidized ferredoxin  (cytosol)
   Genes: NZ_CP050956_1_1289 and NZ_CP050956_1_1290

Galactose metabolism
1. Galactose 1 phosphate uridylyltransferase (GALT), EC 2.7.7.64
   Alpha-D-Galactose 1-phosphate + H+ + UTP <=> Diphosphate + UDPgalactose  (cytosol)
2. Raffinose galactohydrolase (RAFGH), EC 3.2.1.22
   H2O + Raffinose => D-Galactose + Sucrose  (cytosol)
   Genes: NZ_CP050956_1_64

One carbon pool by folate
1. Glycine cleavage complex (GCCb), EC 2.1.2.10
   5,6,7,8-Tetrahydrofolate + S Aminomethyldihydrolipoylprotein => 5,10-Methylenetetrahydrofolate + Ammonium + Dihydrolipolprotein  (cytosol)
   Genes: NZ_CP050956_1_2839 or (NZ_CP050956_1_1652 and NZ_CP050956_1_2839)

Glucan Metabolism
1. Glucan hydrolysis by beta-1,4- and beta-1,3 glucosidase (GLS)
   3 H2O + Beta-1,3/1,4-glucan (Barley, n=4, Glc beta1->3,4 Glc) => 4 D-Glucose  (cytosol)
   Genes: NZ_CP050956_1_1535 or NZ_CP050956_1_3668 or NZ_CP050956_1_905
2. Glucan hydrolysis by beta-1,4- and beta-1,3 glucosidase (GLS2)
   5 H2O + Beta-1,3/1,4-glucan (Barley, n=6, Glc beta1->3,4 Glc) => 6 D-Glucose  (cytosol)
   Genes: NZ_CP050956_1_1535 or NZ_CP050956_1_3668 or NZ_CP050956_1_905

Putative Transporters
1. 4-aminobutyrate/glutamate antiport (GLUABUTt7)
   4-Aminobutanoate [cytosol] + L-Glutamate [extracellular space] <=> L-Glutamate [cytosol] + 4-Aminobutanoate [extracellular space]
   Genes: NZ_CP050956_1_3382

Glyoxylate Metabolism
1. Glyoxalate carboligase (GLXCL), EC 4.1.1.47
   2 Glyoxylate + H+ => 2-Hydroxy-3-oxopropanoate + CO2  (cytosol)
   Genes: NZ_CP050956_1_460
2. Glycerate kinase (GLYCK), EC 2.7.1.31
   ATP + (R)-Glycerate => 3-Phospho-D-glycerate + ADP + H+  (cytosol)
   Genes: NZ_CP050956_1_1615

Glyoxylate and dicarboxylate metabolism
1. Glyoxylate oxidase (GLXO1)
   Glyoxylate + H2O + Nicotinamide adenine dinucleotide => 2 H+ + Nicotinamide adenine dinucleotide - reduced + Oxalate  (cytosol)

Glycogen Metabolism
1. Glycogen hydrolysis by samylases (GLYCOe)
   1124 H2O + Glycogen (n=1500 repeat units) (glc alpha 1,4/6 glc) => 750 D-Glucose + 375 Maltose  (extracellular space)
   Genes: NZ_CP050956_1_2075

Calvin cycle/Pentose phosphate pathway
1. Glyoxalase I; Ni-dependent (GLYOX_1), EC 4.4.1.5
   (R)-S-Lactoylglutathione <=> Reduced glutathione + Methylglyoxal  (cytosol)
   Genes: NZ_CP050956_1_2120

Nitrite metabolism
1. Hydroxylamine reductase (HAMR), EC 1.7.99.1
   2 H+ + Nicotinamide adenine dinucleotide - reduced + Hydroxylamine => H2O + Nicotinamide adenine dinucleotide + Ammonium  (cytosol)
   Genes: NZ_CP050956_1_2966
2. NTRARz
   Nitrate + Reduced thioredoxin => H2O + Nitrite + Oxidized thioredoxin  (cytosol)
   Genes: NZ_CP050956_1_2601

Butanoate metabolism
1. HCO3 equilibration reaction (HCO3E), EC 4.2.1.1
   CO2 + H2O <=> H+ + Bicarbonate  (cytosol)
   Genes: NZ_CP050956_1_2909 (can also be spontaneous)

Fatty acid elongation
1. B-ketoacyl synthetase (palmitate, n-C16:0) (KAS8), EC 2.3.1.85
   Acetyl-CoA + 20 H+ + 7 Malonyl-CoA + 14 Nicotinamide adenine dinucleotide phosphate - reduced => 7 CO2 + 8 Coenzyme A + 6 H2O + Hexadecanoate (n-C16:0) + 14 Nicotinamide adenine dinucleotide phosphate  (cytosol)
   Genes: NZ_CP050956_1_1315 or (NZ_CP050956_1_1315 and NZ_CP050956_1_2919 and NZ_CP050956_1_3997)

Anaplerotic Pathway
1. Lactate dehydrogenase (LACD)
   Menaquinol 8 + 2 Pyruvate + Dihydrolipoyl carrier protein LarG <=> 2 D-Lactate + Menaquinone 8 + Lipoyl carrier protein LarG  (cytosol)
   Genes: NZ_CP050956_1_1652 and NZ_CP050956_1_3132

Laminarine Metabolism
1. Laminaribiase (LMN2)
   H2O + Laminaribiose => 2 D-Glucose  (cytosol)
   Genes: NZ_CP050956_1_3668 or NZ_CP050956_1_905
2. Laminarinase (extracellular) (LMNe)
   14 H2O + Laminarin (n=30 repeat units, beta -1,3 glc) => 15 Laminaribiose  (extracellular space)
   Genes: NZ_CP050956_1_1535

Inositol phosphate metabolism
1. Myo Inositol 1 phosphate synthase (MI1PS), EC 5.5.1.4
   D-Glucose 6-phosphate => 1D-myo-Inositol 1-phosphate  (cytosol)

Biomass and maintenance functions
1. Nucleoside-triphosphatase (ATP) (NTP1), EC 3.6.4.9
   ATP + H2O => ADP + H+ + Phosphate  (cytosol)
   Genes: NZ_CP050956_1_1882 or NZ_CP050956_1_203 or NZ_CP050956_1_347
2. ATP maintenance requirement (ATPM), EC 3.6.1.15, 3.6.1.3, 3.6.1.5
   ATP + H2O => ADP + H+ + Phosphate  (cytosol)
   Genes: none (spontaneous)

Nitrate Reduction Pathway
1. Nitrite Reductase (hydroxylamine forming) (NTRIR5)
   5 H+ + Nitrite + 2 Ferredoxin (reduced form 4:2) => H2O + 2 Ferredoxin (oxidized form 4:2) + Hydroxylamine  (cytosol)

ORN transport
1. Ornithine transport via ABC system (ORNabc), EC 3.6.3.21
   ATP [cytosol] + H2O [cytosol] + Ornithine [extracellular space] => ADP [cytosol] + H+ [cytosol] + Ornithine [cytosol] + Phosphate [cytosol]
   Genes: NZ_CP050956_1_2107 or NZ_CP050956_1_237

Aromatic Acid Breakdown
1. Phenylacetic acid transport via outer membrane porin (PACt1)
   Phenylacetic acid [extracellular space] <=> Phenylacetic acid [periplasm]
   Genes: NZ_CP050956_1_945

Gluconeogenesis
1. Pyruvate dehydrogenase (lipoamide) (PDHa), EC 1.2.4.1
   H+ + Pyruvate + Lipoamide => CO2 + S-Acetyldihydrolipoamide  (cytosol)
   Genes: NZ_CP050956_1_3189
2. Pyruvate dehydrogenase (dihydrolipoamide) reversible (PDHbr), EC 2.3.1.12
   Coenzyme A + S-Acetyldihydrolipoamide <=> Acetyl-CoA + Dihydrolipoamide  (cytosol)

Respiration
1. Polyphosphate kinase (PPK2r)
   ATP + Diphosphate => ADP + Inorganic triphosphate  (cytosol)
   Genes: NZ_CP050956_1_701
2. Polyphosphate kinase (PPKr)
   ATP + Phosphate => ADP + Diphosphate  (cytosol)
   Genes: NZ_CP050956_1_701

Raffinose Metabolism
1. Raffinose hydrolyzing enzyme (RAFH), EC 3.2.1.26
   H2O + Raffinose => D-Fructose + Melibiose  (cytosol)
   Genes: NZ_CP050956_1_2500 or NZ_CP050956_1_2930

Alternate Carbon source
1. Raffinose hydrolase (RAFHpp), EC 3.2.1.26
   H2O + Raffinose => D-Fructose + Melibiose  (periplasm)
   Genes: NZ_CP050956_1_2500

Secondary transporters
1. D sorbitol transport in via proton symport (SBTt2)
   H+ [extracellular space] + D-Sorbitol [extracellular space] => H+ [cytosol] + D-Sorbitol [cytosol]
   Genes: NZ_CP050956_1_2567

Cofactor Metabolism
1. SHCHCS
   Isochorismate + Succinic semialdehyde => 2-Succinyl-6-hydroxy-2,4-cyclohexadiene-1-carboxylate + Pyruvate  (cytosol)

Glycogen and sucrose metabolism
1. Sucrose phosphate synthase (SPS), EC 2.4.1.14
   D-Fructose 6-phosphate + UDPglucose => H+ + Sucrose 6-phosphate + UDP  (cytosol)
   Genes: NZ_CP050956_1_3762

Oxidoreduction of electron transfer metabolites
1. Succinyl-coA reductase (NADPH) (SSCOARy), EC 1.2.1.76
   H+ + Nicotinamide adenine dinucleotide phosphate - reduced + Succinyl-CoA <=> Coenzyme A + Nicotinamide adenine dinucleotide phosphate + Succinic semialdehyde  (cytosol)

SUCC transport
1. Succinate transport via ABC system (SUCCabc)
   ATP [cytosol] + H2O [cytosol] + Succinate [extracellular space] => ADP [cytosol] + H+ [cytosol] + Phosphate [cytosol] + Succinate [cytosol]
   Genes: NZ_CP050956_1_134

FUM transport
1. Succinate:fumarate antiporter (SUCFUMt)
   Succinate [cytosol] + Fumarate [extracellular space] <=> Fumarate [cytosol] + Succinate [extracellular space]
   Genes: NZ_CP050956_1_326

Sulfur metabolism
1. Thiosulfate Reductase (TSULR3e), EC 2.8.1.3
   2 Reduced glutathione + Thiosulfate <=> Oxidized glutathione + Hydrogen sulfide + Sulfite  (cytosol)
2. Sulfite reductase (NADPH2) (SULRi), EC 1.8.1.2
   5 H+ + 3 Nicotinamide adenine dinucleotide phosphate - reduced + Sulfite => 3 H2O + Hydrogen sulfide + 3 Nicotinamide adenine dinucleotide phosphate  (cytosol)
   Genes: NZ_CP050956_1_1909

Sulfur Cysteine and methionine metabolism
1. Ferredoxin-sulfite reductase (SULR_syn), EC 1.8.7.1
   8 H+ + Sulfite + 6 Reduced ferredoxin => 3 H2O + Hydrogen sulfide + 6 Oxidized ferredoxin  (cytosol)

Lipopolysaccharide biosynthesis
1. DTDP-4-dehydrorhamnose reductase (TDPDRRr), EC 1.1.1.133
   DTDP-L-rhamnose + Nicotinamide adenine dinucleotide phosphate <=> DTDP-4-dehydro-6-deoxy-L-mannose + H+ + Nicotinamide adenine dinucleotide phosphate - reduced  (cytosol)
   Genes: NZ_CP050956_1_996

Cofactor and Prosthetic Group Metabolism
1. Hydrogen peroxide reductase (thioredoxin) (THIORDXi), EC 1.11.1.16
   Hydrogen peroxide + Reduced thioredoxin => 2 H2O + Oxidized thioredoxin  (cytosol)
   Genes: NZ_CP050956_1_1901 or NZ_CP050956_1_3943 or (NZ_CP050956_1_2002 and NZ_CP050956_1_3943) or (NZ_CP050956_1_2978 and NZ_CP050956_1_3943)

Aminosugar metabolism
1. UDP-N-acetyl-D-glucosamine 2-epimerase (Hydrolysis) (UAG2EMA), EC 5.1.3.7
   H2O + UDP-N-acetyl-D-glucosamine => N-Acetyl-D-mannosamine + H+ + UDP  (cytosol)
   Genes: NZ_CP050956_1_2641

UREA CYCLE
1. Urease (UREA), EC 3.5.1.5
   2 H+ + H2O + Urea => CO2 + 2 Ammonium  (cytosol)